One subsystem of Lactobacillus cacaonum DSM 21116 (Tjmoutinho/Lactobacillus), a genome-scale metabolic model of Liquorilactobacillus cacaonum DSM 21116: 14 reactions and 14 genes.
The model file names no subsystems; reactions are grouped by the subsystem or pathway that their identifiers have in BiGG, VMH, KEGG or MetaCyc, so a group may be only a fragment of its pathway.

1. 5-Amino-2-oxopentanoate:2-oxoglutarate aminotransferase, EC 2.6.1.9
   2-Oxoglutarate + L-histidinol-phosphate <-> L-Glutamate + imidazole acetol-phosphate  (cytosol)
   Genes: 1423729_._3_._peg_._525

2. N-Formimino-L-glutamate formiminohydrolase, EC 3.5.3.8
   L-Glutamate + Formamide -> H2O + N-Formimino-L-glutamate  (cytosol)
   Genes: 1423729_._3_._peg_._1243

3. 5-Formiminotetrahydrofolate:L-glutamate N-formiminotransferase, EC 2.1.2.5
   L-Glutamate + 5-Formiminotetrahydrofolate <-> Tetrahydrofolate + N-Formimino-L-glutamate  (cytosol)
   Genes: 1423729_._3_._peg_._690

4. L-Histidinol-phosphate phosphohydrolase, EC 3.1.3.15
   H2O + L-histidinol-phosphate -> Phosphate + L-Histidinol  (cytosol)
   Genes: 1423729_._3_._peg_._515

5. L-Histidinol:NAD+ oxidoreductase, EC 1.1.1.23
   NAD + L-Histidinol <-> NADH + H+ + L-Histidinal  (cytosol)
   Genes: 1423729_._3_._peg_._518 or 1423729_._3_._peg_._518

6. L-Histidinal:NAD+ oxidoreductase, EC 1.1.1.23
   H2O + NAD + L-Histidinal -> NADH + 2 H+ + L-Histidine  (cytosol)
   Genes: 1423729_._3_._peg_._518 or 1423729_._3_._peg_._518

7. 4-imidazolone-5-propanoate amidohydrolase, EC 3.5.2.7
   H2O + H+ + 4-Imidazolone-5-propanoate -> N-Formimino-L-glutamate  (cytosol)
   Genes: 1423729_._3_._peg_._266

8. N-Formyl-L-aspartate amidohydrolase, EC 3.5.1.15, 3.5.1.8
   H2O + N-Formyl-L-aspartate <-> L-Aspartate + Formate  (cytosol)
   Genes: 1423729_._3_._peg_._1429

9. Phosphoribosyl-ATP pyrophosphohydrolase, EC 3.6.1.31
   H2O + Phosphoribosyl-ATP -> PPi + 2 H+ + Phosphoribosyl-AMP  (cytosol)
   Genes: 1423729_._3_._peg_._523 and 1423729_._3_._peg_._524

10. 1-(5-phospho-D-ribosyl)-AMP 1,6-hydrolase, EC 3.5.4.19
   H2O + Phosphoribosyl-AMP <-> phosphoribosylformiminoaicar-phosphate  (cytosol)
   Genes: 1423729_._3_._peg_._523 and 1423729_._3_._peg_._524

11. N-(5'-Phospho-D-ribosylformimino)-5-amino-1- (5''-phospho-D-ribosyl)-4-imidazolecarboxamide ketol-isomerase, EC 5.3.1.16
   H+ + phosphoribosylformiminoaicar-phosphate <-> phosphoribulosylformimino-AICAR-phosphate  (cytosol)
   Genes: 1423729_._3_._peg_._521

12. Imidazole-glycerol-3-phosphate synthase, EC 2.4.2.-, 4.1.3.-, 4.3.2.10
   L-Glutamine + phosphoribulosylformimino-AICAR-phosphate -> L-Glutamate + 2 H+ + D-erythro-imidazol-glycerol-phosphate + AICAR  (cytosol)
   Genes: 1423729_._3_._peg_._522

13. D-erythro-1-(Imidazol-4-yl)glycerol 3-phosphate hydro-lyase, EC 4.2.1.19
   D-erythro-imidazol-glycerol-phosphate -> H2O + imidazole acetol-phosphate  (cytosol)
   Genes: 1423729_._3_._peg_._519 or 1423729_._3_._peg_._1026

14. 4,5-Dihydro-4-oxo-5-imidazolepropanoate hydro-lyase, EC 4.2.1.49
   H+ + 4-Imidazolone-5-propanoate <-> H2O + Urocanate  (cytosol)
   Genes: 1423729_._3_._peg_._267

Subsystem: Histidine metabolism